A KEGG organism pathway
Organism: Postia placenta (Eukaryotes > Fungi > Basidiomycetes > Agaricomycetes)
The steps and any description are KEGG's general ones. This genome's genes are matched to them by orthology.
Only part of this genome's gene assignments is listed here. (part 1 of 4)

[Reaction sequence 1]
Step 1: (Glc)3 (GlcNAc)2 (Man)9 (Asn)1 <=> (Glc)2 (GlcNAc)2 (Man)9 (Asn)1. H2O + G00009 <=> beta-D-Glucose + G00171 (R05979, EC 3.2.1.106). Catalysed by mannosyl-oligosaccharide glucosidase: POSPLDRAFT_107259.
Step 2: (Glc)2 (GlcNAc)2 (Man)9 (Asn)1 <=> (Glc)1 (GlcNAc)2 (Man)9 (Asn)1. H2O + G00171 <=> D-Glucose + G00010 (R05980, EC 3.2.1.207). Catalysed by mannosyl-oligosaccharide alpha-1,3-glucosidase: POSPLDRAFT_120268, POSPLDRAFT_121535.
Step 3: (Glc)1 (GlcNAc)2 (Man)9 (Asn)1 <=> (GlcNAc)2 (Man)9 (Asn)1. H2O + G00010 <=> D-Glucose + G00011 (R05981, EC 3.2.1.207). Catalysed by mannosyl-oligosaccharide alpha-1,3-glucosidase: POSPLDRAFT_120268, POSPLDRAFT_121535.
Step 4: (GlcNAc)2 (Man)9 (Asn)1 <=> (GlcNAc)2 (Man)8 (Asn)1. H2O + G00011 <=> D-Mannose + G10694 (R06722, EC 3.2.1.209). Catalysed by endoplasmic reticulum Man9GlcNAc2 1,2-alpha-mannosidase: POSPLDRAFT_111281, POSPLDRAFT_130143, POSPLDRAFT_49494, POSPLDRAFT_99932.
Step 5: (GlcNAc)2 (Man)8 (Asn)1 <=> (GlcNAc)2 (Man)5 (Asn)1. G10694 + 3 H2O <=> G00012 + 3 D-Mannose (R12479, EC 3.2.1.113). Catalysed by mannosyl-oligosaccharide alpha-1,2-mannosidase: POSPLDRAFT_113221, POSPLDRAFT_134925, POSPLDRAFT_63716.

[Reaction sequence 2]
Step 1: Triacylglycerol <=> 1,2-Diacyl-sn-glycerol. Triacylglycerol + H2O <=> 1,2-Diacyl-sn-glycerol + Fatty acid (R02250, EC 3.1.1.3). Catalysed by triacylglycerol lipase: POSPLDRAFT_61319, POSPLDRAFT_91734; lipase ATG15: POSPLDRAFT_24119, POSPLDRAFT_33906.
Step 2: 1,2-Diacyl-sn-glycerol <=> 1-Acylglycerol. 1,2-Diacyl-sn-glycerol + H2O <=> 1-Acylglycerol + Fatty acid (R02687, EC 3.1.1.3). Catalysed by triacylglycerol lipase: POSPLDRAFT_61319, POSPLDRAFT_91734; lipase ATG15: POSPLDRAFT_24119, POSPLDRAFT_33906.
Step 3: 1-Acylglycerol <=> Glycerol. 1-Acylglycerol + H2O <=> Glycerol + Fatty acid (R01351, EC 3.1.1.23). Catalysed by acylglycerol lipase: POSPLDRAFT_122692, POSPLDRAFT_87170.

[Reaction sequence 3]
Step 1: Phosphatidylethanolamine <=> Phosphatidyl-N-methylethanolamine. S-Adenosyl-L-methionine + Phosphatidylethanolamine <=> S-Adenosyl-L-homocysteine + Phosphatidyl-N-methylethanolamine (R02056, EC 2.1.1.17). Catalysed by phosphatidylethanolamine/phosphatidyl-N-methylethanolamine N-methyltransferase: POSPLDRAFT_90712.
Step 2: Phosphatidyl-N-methylethanolamine <=> Phosphatidyl-N-dimethylethanolamine. S-Adenosyl-L-methionine + Phosphatidyl-N-methylethanolamine <=> S-Adenosyl-L-homocysteine + Phosphatidyl-N-dimethylethanolamine (R03424, EC 2.1.1.71). Catalysed by phosphatidylethanolamine/phosphatidyl-N-methylethanolamine N-methyltransferase: POSPLDRAFT_90712.
Step 3: Phosphatidyl-N-dimethylethanolamine <=> Phosphatidylcholine. S-Adenosyl-L-methionine + Phosphatidyl-N-dimethylethanolamine <=> S-Adenosyl-L-homocysteine + Phosphatidylcholine (R01320, EC 2.1.1.71). Catalysed by phosphatidylethanolamine/phosphatidyl-N-methylethanolamine N-methyltransferase: POSPLDRAFT_90712.

[Reaction sequence 4 (genes listed for only part of it)]
Step 1: Palmitoyl-CoA <=> trans-Hexadec-2-enoyl-CoA. Palmitoyl-CoA + FAD <=> trans-Hexadec-2-enoyl-CoA + FADH2 (R01279, EC 1.3.3.6). Catalysed by acyl-CoA oxidase: POSPLDRAFT_105469.
Step 2: trans-Hexadec-2-enoyl-CoA <=> (S)-3-Hydroxyhexadecanoyl-CoA. (S)-3-Hydroxyhexadecanoyl-CoA <=> trans-Hexadec-2-enoyl-CoA + H2O (R04738, EC 4.2.1.17). Catalysed by enoyl-CoA hydratase: POSPLDRAFT_88581.
Step 3: (S)-3-Hydroxyhexadecanoyl-CoA <=> 3-Oxopalmitoyl-CoA. Reaction R04737.
Step 4: 3-Oxopalmitoyl-CoA <=> Tetradecanoyl-CoA + Acetyl-CoA. Tetradecanoyl-CoA + Acetyl-CoA <=> CoA + 3-Oxopalmitoyl-CoA (R03991, EC 2.3.1.16). Catalysed by acetyl-CoA acyltransferase 1: POSPLDRAFT_134735, POSPLDRAFT_87630, POSPLDRAFT_90284.
Step 5: Tetradecanoyl-CoA <=> trans-Tetradec-2-enoyl-CoA. Tetradecanoyl-CoA + FAD <=> trans-Tetradec-2-enoyl-CoA + FADH2 (R03990, EC 1.3.3.6). Catalysed by acyl-CoA oxidase: POSPLDRAFT_105469.
Step 6: trans-Tetradec-2-enoyl-CoA <=> (S)-3-Hydroxytetradecanoyl-CoA. (S)-3-Hydroxytetradecanoyl-CoA <=> trans-Tetradec-2-enoyl-CoA + H2O (R04740, EC 4.2.1.17). Catalysed by enoyl-CoA hydratase: POSPLDRAFT_88581.
Step 7: (S)-3-Hydroxytetradecanoyl-CoA <=> 3-Oxotetradecanoyl-CoA. Reaction R04739.
Step 8: 3-Oxotetradecanoyl-CoA <=> Lauroyl-CoA + Acetyl-CoA. Lauroyl-CoA + Acetyl-CoA <=> CoA + 3-Oxotetradecanoyl-CoA (R03858, EC 2.3.1.16). Catalysed by acetyl-CoA acyltransferase 1: POSPLDRAFT_134735, POSPLDRAFT_87630, POSPLDRAFT_90284.
Step 9: Lauroyl-CoA <=> 2-trans-Dodecenoyl-CoA. Lauroyl-CoA + FAD <=> 2-trans-Dodecenoyl-CoA + FADH2 (R03857, EC 1.3.3.6). Catalysed by acyl-CoA oxidase: POSPLDRAFT_105469.
Step 10: 2-trans-Dodecenoyl-CoA <=> (S)-3-Hydroxydodecanoyl-CoA. (S)-3-Hydroxydodecanoyl-CoA <=> 2-trans-Dodecenoyl-CoA + H2O (R04170, EC 4.2.1.17). Catalysed by enoyl-CoA hydratase: POSPLDRAFT_88581.
Step 11: (S)-3-Hydroxydodecanoyl-CoA <=> 3-Oxododecanoyl-CoA. Reaction R04741.
Step 12: 3-Oxododecanoyl-CoA <=> Decanoyl-CoA + Acetyl-CoA. Decanoyl-CoA + Acetyl-CoA <=> CoA + 3-Oxododecanoyl-CoA (R04742, EC 2.3.1.16). Catalysed by acetyl-CoA acyltransferase 1: POSPLDRAFT_134735, POSPLDRAFT_87630, POSPLDRAFT_90284.
Step 13: Decanoyl-CoA <=> trans-Dec-2-enoyl-CoA. Decanoyl-CoA + FAD <=> trans-Dec-2-enoyl-CoA + FADH2 (R04754, EC 1.3.3.6). Catalysed by acyl-CoA oxidase: POSPLDRAFT_105469.
Step 14: trans-Dec-2-enoyl-CoA <=> (S)-Hydroxydecanoyl-CoA. (S)-Hydroxydecanoyl-CoA <=> trans-Dec-2-enoyl-CoA + H2O (R04744, EC 4.2.1.17). Catalysed by enoyl-CoA hydratase: POSPLDRAFT_88581.
Step 15: (S)-Hydroxydecanoyl-CoA <=> 3-Oxodecanoyl-CoA. Reaction R04743.
Step 16: 3-Oxodecanoyl-CoA <=> Octanoyl-CoA + Acetyl-CoA. Octanoyl-CoA + Acetyl-CoA <=> CoA + 3-Oxodecanoyl-CoA (R03778, EC 2.3.1.16). Catalysed by acetyl-CoA acyltransferase 1: POSPLDRAFT_134735, POSPLDRAFT_87630, POSPLDRAFT_90284.
Step 17: Octanoyl-CoA <=> trans-Oct-2-enoyl-CoA. Octanoyl-CoA + FAD <=> trans-Oct-2-enoyl-CoA + FADH2 (R03777, EC 1.3.3.6). Catalysed by acyl-CoA oxidase: POSPLDRAFT_105469.
Step 18: trans-Oct-2-enoyl-CoA <=> (S)-3-Hydroxyoctanoyl-CoA. (S)-3-Hydroxyoctanoyl-CoA <=> trans-Oct-2-enoyl-CoA + H2O (R04746, EC 4.2.1.17). Catalysed by enoyl-CoA hydratase: POSPLDRAFT_88581.
Step 19: (S)-3-Hydroxyoctanoyl-CoA <=> 3-Oxooctanoyl-CoA. Reaction R04745.
Step 20: 3-Oxooctanoyl-CoA <=> Hexanoyl-CoA + Acetyl-CoA. Hexanoyl-CoA + Acetyl-CoA <=> CoA + 3-Oxooctanoyl-CoA (R04747, EC 2.3.1.16). Catalysed by acetyl-CoA acyltransferase 1: POSPLDRAFT_134735, POSPLDRAFT_87630, POSPLDRAFT_90284.
Step 21: Hexanoyl-CoA <=> trans-Hex-2-enoyl-CoA. Hexanoyl-CoA + FAD <=> trans-Hex-2-enoyl-CoA + FADH2 (R04751, EC 1.3.3.6, 1.3.8.5). Catalysed by acyl-CoA oxidase: POSPLDRAFT_105469; short-chain 2-methylacyl-CoA dehydrogenase: POSPLDRAFT_88631.
Step 22: trans-Hex-2-enoyl-CoA <=> (S)-Hydroxyhexanoyl-CoA. (S)-Hydroxyhexanoyl-CoA <=> trans-Hex-2-enoyl-CoA + H2O (R04749, EC 4.2.1.17). Catalysed by enoyl-CoA hydratase: POSPLDRAFT_88581.
Step 23: (S)-Hydroxyhexanoyl-CoA <=> 3-Oxohexanoyl-CoA. Reaction R04748.
Step 24: 3-Oxohexanoyl-CoA <=> Butanoyl-CoA + Acetyl-CoA. Acetyl-CoA + Butanoyl-CoA <=> CoA + 3-Oxohexanoyl-CoA (R01177, EC 2.3.1.16). Catalysed by acetyl-CoA acyltransferase 1: POSPLDRAFT_134735, POSPLDRAFT_87630, POSPLDRAFT_90284.
Step 25: Butanoyl-CoA <=> Crotonoyl-CoA. Butanoyl-CoA + FAD <=> FADH2 + Crotonoyl-CoA (R01175, EC 1.3.3.6). Catalysed by acyl-CoA oxidase: POSPLDRAFT_105469; short-chain 2-methylacyl-CoA dehydrogenase: POSPLDRAFT_88631.
Step 26: Crotonoyl-CoA <=> (S)-3-Hydroxybutanoyl-CoA. (S)-3-Hydroxybutanoyl-CoA <=> Crotonoyl-CoA + H2O (R03026, EC 4.2.1.17). Catalysed by enoyl-CoA hydratase: POSPLDRAFT_88581.
Step 27: (S)-3-Hydroxybutanoyl-CoA <=> Acetoacetyl-CoA. Reaction R01975.
Step 28: Acetoacetyl-CoA <=> Acetyl-CoA. 2 Acetyl-CoA <=> CoA + Acetoacetyl-CoA (R00238, EC 2.3.1.16). Catalysed by acetyl-CoA acyltransferase 1: POSPLDRAFT_134735, POSPLDRAFT_87630, POSPLDRAFT_90284.

[Reaction sequence 5 (genes listed for only part of it)]
Step 1: 5-Phospho-alpha-D-ribose 1-diphosphate + L-Glutamine <=> 5-Phosphoribosylamine. Reaction R01072.
Step 2: 5-Phosphoribosylamine <=> 5'-Phosphoribosylglycinamide. ATP + 5-Phosphoribosylamine + Glycine <=> ADP + Orthophosphate + 5'-Phosphoribosylglycinamide (R04144, EC 6.3.4.13). Catalysed by phosphoribosylamine--glycine ligase / phosphoribosylformylglycinamidine cyclo-ligase: POSPLDRAFT_90151.
Step 3: 5'-Phosphoribosylglycinamide <=> 5'-Phosphoribosyl-N-formylglycinamide. 10-Formyltetrahydrofolate + 5'-Phosphoribosylglycinamide <=> Tetrahydrofolate + 5'-Phosphoribosyl-N-formylglycinamide (R04325, EC 2.1.2.2). Catalysed by phosphoribosylglycinamide formyltransferase: POSPLDRAFT_104413, POSPLDRAFT_92276.
Step 4: 5'-Phosphoribosyl-N-formylglycinamide <=> 2-(Formamido)-N1-(5'-phosphoribosyl)acetamidine. ATP + 5'-Phosphoribosyl-N-formylglycinamide + L-Glutamine + H2O <=> ADP + Orthophosphate + 2-(Formamido)-N1-(5'-phosphoribosyl)acetamidine + L-Glutamate (R04463, EC 6.3.5.3). Catalysed by phosphoribosylformylglycinamidine synthase: POSPLDRAFT_101141.
Step 5: 2-(Formamido)-N1-(5'-phosphoribosyl)acetamidine <=> Aminoimidazole ribotide. ATP + 2-(Formamido)-N1-(5'-phosphoribosyl)acetamidine <=> ADP + Orthophosphate + Aminoimidazole ribotide (R04208, EC 6.3.3.1). Catalysed by phosphoribosylamine--glycine ligase / phosphoribosylformylglycinamidine cyclo-ligase: POSPLDRAFT_90151.
Step 6: Aminoimidazole ribotide <=> 5-Carboxyamino-1-(5-phospho-D-ribosyl)imidazole. Reaction R07404.
Step 7: 5-Carboxyamino-1-(5-phospho-D-ribosyl)imidazole <=> 1-(5-Phospho-D-ribosyl)-5-amino-4-imidazolecarboxylate. Reaction R07405.
* Alternative to steps 6-7: Aminoimidazole ribotide <=> 1-(5-Phospho-D-ribosyl)-5-amino-4-imidazolecarboxylate. 1-(5-Phospho-D-ribosyl)-5-amino-4-imidazolecarboxylate <=> Aminoimidazole ribotide + CO2 (R04209, EC 4.1.1.21). Catalysed by phosphoribosylaminoimidazole carboxylase: POSPLDRAFT_90700.
Step 8: 1-(5-Phospho-D-ribosyl)-5-amino-4-imidazolecarboxylate <=> 1-(5'-Phosphoribosyl)-5-amino-4-(N-succinocarboxamide)-imidazole. ATP + 1-(5-Phospho-D-ribosyl)-5-amino-4-imidazolecarboxylate + L-Aspartate <=> ADP + Orthophosphate + 1-(5'-Phosphoribosyl)-5-amino-4-(N-succinocarboxamide)-imidazole (R04591, EC 6.3.2.6). Catalysed by phosphoribosylaminoimidazole-succinocarboxamide synthase: POSPLDRAFT_89397.
Step 9: 1-(5'-Phosphoribosyl)-5-amino-4-(N-succinocarboxamide)-imidazole <=> 1-(5'-Phosphoribosyl)-5-amino-4-imidazolecarboxamide. 1-(5'-Phosphoribosyl)-5-amino-4-(N-succinocarboxamide)-imidazole <=> Fumarate + 1-(5'-Phosphoribosyl)-5-amino-4-imidazolecarboxamide (R04559, EC 4.3.2.2). Catalysed by adenylosuccinate lyase: POSPLDRAFT_97136.
Step 10: 1-(5'-Phosphoribosyl)-5-amino-4-imidazolecarboxamide <=> 1-(5'-Phosphoribosyl)-5-formamido-4-imidazolecarboxamide. 10-Formyltetrahydrofolate + 1-(5'-Phosphoribosyl)-5-amino-4-imidazolecarboxamide <=> Tetrahydrofolate + 1-(5'-Phosphoribosyl)-5-formamido-4-imidazolecarboxamide (R04560, EC 2.1.2.3). Catalysed by phosphoribosylaminoimidazolecarboxamide formyltransferase / IMP cyclohydrolase: POSPLDRAFT_89401.
Step 11: 1-(5'-Phosphoribosyl)-5-formamido-4-imidazolecarboxamide <=> IMP. IMP + H2O <=> 1-(5'-Phosphoribosyl)-5-formamido-4-imidazolecarboxamide (R01127, EC 3.5.4.10). Catalysed by phosphoribosylaminoimidazolecarboxamide formyltransferase / IMP cyclohydrolase: POSPLDRAFT_89401.

[Reaction sequence 6 (genes listed for only part of it)]
Step 1: (6Z,9Z,12Z,15Z,18Z,21Z)-Tetracosahexaenoyl-CoA => (2E,6Z,9Z,12Z,15Z,18Z,21Z)-Tetracosaheptaenoyl-CoA. (6Z,9Z,12Z,15Z,18Z,21Z)-Tetracosahexaenoyl-CoA + Oxygen <=> (2E,6Z,9Z,12Z,15Z,18Z,21Z)-Tetracosaheptaenoyl-CoA + Hydrogen peroxide (R07934, EC 1.3.3.6). Catalysed by acyl-CoA oxidase: POSPLDRAFT_105469.
Step 2: (2E,6Z,9Z,12Z,15Z,18Z,21Z)-Tetracosaheptaenoyl-CoA => (3R,6Z,9Z,12Z,15Z,18Z,21Z)-3-Hydroxytetracosahexaenoyl-CoA. Reaction R07935.
Step 3: (3R,6Z,9Z,12Z,15Z,18Z,21Z)-3-Hydroxytetracosahexaenoyl-CoA => (6Z,9Z,12Z,15Z,18Z,21Z)-3-Oxotetracosahexaenoyl-CoA. Reaction R07936.
Step 4: (6Z,9Z,12Z,15Z,18Z,21Z)-3-Oxotetracosahexaenoyl-CoA => (4Z,7Z,10Z,13Z,16Z,19Z)-Docosahexaenoyl-CoA. (4Z,7Z,10Z,13Z,16Z,19Z)-Docosahexaenoyl-CoA + Acetyl-CoA <=> CoA + (6Z,9Z,12Z,15Z,18Z,21Z)-3-Oxotetracosahexaenoyl-CoA (R07937, EC 2.3.1.16). Catalysed by acetyl-CoA acyltransferase 1: POSPLDRAFT_134735, POSPLDRAFT_87630, POSPLDRAFT_90284.
Step 5: New starting compound: (6Z,9Z,12Z,15Z,18Z)-Tetracosapentaenoyl-CoA => (2E,6Z,9Z,12Z,15Z,18Z)-Tetracosahexaenoyl-CoA. (6Z,9Z,12Z,15Z,18Z)-Tetracosapentaenoyl-CoA + Oxygen <=> (2E,6Z,9Z,12Z,15Z,18Z)-Tetracosahexaenoyl-CoA + Hydrogen peroxide (R07950, EC 1.3.3.6). Catalysed by acyl-CoA oxidase: POSPLDRAFT_105469.
Step 6: (2E,6Z,9Z,12Z,15Z,18Z)-Tetracosahexaenoyl-CoA => (3R,6Z,9Z,12Z,15Z,18Z)-3-Hydroxytetracosapentaenoyl-CoA. Reaction R07951.
Step 7: (3R,6Z,9Z,12Z,15Z,18Z)-3-Hydroxytetracosapentaenoyl-CoA => (6Z,9Z,12Z,15Z,18Z)-3-Oxotetracosapentaenoyl-CoA. Reaction R07952.
Step 8: (6Z,9Z,12Z,15Z,18Z)-3-Oxotetracosapentaenoyl-CoA => (4Z,7Z,10Z,13Z,16Z)-Docosapentaenoyl-CoA. (4Z,7Z,10Z,13Z,16Z)-Docosapentaenoyl-CoA + Acetyl-CoA <=> CoA + (6Z,9Z,12Z,15Z,18Z)-3-Oxotetracosapentaenoyl-CoA (R07953, EC 2.3.1.16). Catalysed by acetyl-CoA acyltransferase 1: POSPLDRAFT_134735, POSPLDRAFT_87630, POSPLDRAFT_90284.

[Reaction sequence 7 (genes listed for only part of it)]
Step 1: 3-Methyl-2-oxobutanoic acid <=> 2-Dehydropantoate. 5,10-Methylenetetrahydrofolate + 3-Methyl-2-oxobutanoic acid + H2O <=> Tetrahydrofolate + 2-Dehydropantoate (R01226, EC 2.1.2.11). Catalysed by 3-methyl-2-oxobutanoate hydroxymethyltransferase: POSPLDRAFT_25862.
Step 2: 2-Dehydropantoate <=> (R)-Pantoate. (R)-Pantoate + NADP+ <=> 2-Dehydropantoate + NADPH + H+ (R02472, EC 1.1.1.169). Catalysed by 2-dehydropantoate 2-reductase: POSPLDRAFT_90188.
Step 3: New starting compound: Spermine <=> 3-Aminopropanal. Spermine + Oxygen + H2O <=> Spermidine + 3-Aminopropanal + Hydrogen peroxide (R09076, EC 1.5.3.16). Catalysed by polyamine oxidase: POSPLDRAFT_21614.
Step 4: 3-Aminopropanal <=> beta-Alanine. 3-Aminopropanal + NAD+ + H2O <=> beta-Alanine + NADH + H+ (R00904, EC 1.2.1.3). Catalysed by aldehyde dehydrogenase (NAD+): POSPLDRAFT_22241.
Step 5: (R)-Pantoate + beta-Alanine <=> Pantothenate. Reaction R02473.

[Reaction sequence 8]
Step 1: Dimethylallyl diphosphate + Isopentenyl diphosphate <=> Geranyl diphosphate. Dimethylallyl diphosphate + Isopentenyl diphosphate <=> Diphosphate + Geranyl diphosphate (R01658, EC 2.5.1.1). Catalysed by farnesyl diphosphate synthase: POSPLDRAFT_27564; geranylgeranyl diphosphate synthase, type III: POSPLDRAFT_106462, POSPLDRAFT_88726.
Step 2: Geranyl diphosphate + Isopentenyl diphosphate <=> trans,trans-Farnesyl diphosphate. Geranyl diphosphate + Isopentenyl diphosphate <=> Diphosphate + trans,trans-Farnesyl diphosphate (R02003, EC 2.5.1.10). Catalysed by farnesyl diphosphate synthase: POSPLDRAFT_27564; geranylgeranyl diphosphate synthase, type III: POSPLDRAFT_106462, POSPLDRAFT_88726.
Step 3: trans,trans-Farnesyl diphosphate + Isopentenyl diphosphate <=> Geranylgeranyl diphosphate. trans,trans-Farnesyl diphosphate + Isopentenyl diphosphate <=> Diphosphate + Geranylgeranyl diphosphate (R02061, EC 2.5.1.29). Catalysed by geranylgeranyl diphosphate synthase, type III: POSPLDRAFT_106462, POSPLDRAFT_88726.

[Reaction sequence 9 (genes listed for only part of it)]
Step 1: L-Glutamate <=> N-Acetyl-L-glutamate. Acetyl-CoA + L-Glutamate <=> CoA + N-Acetyl-L-glutamate (R00259, EC 2.3.1.1). Catalysed by glutamate N-acetyltransferase / amino-acid N-acetyltransferase: POSPLDRAFT_134690.
Step 2: N-Acetyl-L-glutamate <=> N-Acetyl-L-glutamate 5-phosphate. Reaction R02649.
Step 3: N-Acetyl-L-glutamate 5-phosphate <=> N-Acetyl-L-glutamate 5-semialdehyde. Reaction R03443.
Step 4: N-Acetyl-L-glutamate 5-semialdehyde <=> N-Acetylornithine. N-Acetylornithine + 2-Oxoglutarate <=> N-Acetyl-L-glutamate 5-semialdehyde + L-Glutamate (R02283, EC 2.6.1.11). Catalysed by acetylornithine aminotransferase: POSPLDRAFT_32976.
Step 5: N-Acetylornithine <=> L-Ornithine. N-Acetylornithine + L-Glutamate <=> L-Ornithine + N-Acetyl-L-glutamate (R02282, EC 2.3.1.35). Catalysed by glutamate N-acetyltransferase / amino-acid N-acetyltransferase: POSPLDRAFT_134690.

[Reaction sequence 10 (genes listed for only part of it)]
Step 1: L-Methionine <=> S-Adenosyl-L-methionine. Orthophosphate + Diphosphate + S-Adenosyl-L-methionine <=> ATP + L-Methionine + H2O (R00177, EC 2.5.1.6). Catalysed by S-adenosylmethionine synthetase: POSPLDRAFT_87920.
Step 2: S-Adenosyl-L-methionine <=> S-Adenosyl-L-homocysteine. S-Adenosyl-L-methionine + DNA cytosine <=> S-Adenosyl-L-homocysteine + 5-Methylcytosine in DNA (R04858, EC 2.1.1.37). Catalysed by DNA (cytosine-5)-methyltransferase 1: POSPLDRAFT_106733, POSPLDRAFT_19065.
Step 3: S-Adenosyl-L-homocysteine <=> L-Homocysteine. Reaction R00192.
Step 4: L-Serine + L-Homocysteine <=> L-Cystathionine. Reaction R01290.

[Reaction sequence 11 (genes listed for only part of it)]
Step 1: Oxaloacetate + Acetyl-CoA <=> Citrate. Citrate + CoA <=> Acetyl-CoA + H2O + Oxaloacetate (R00351, EC 2.3.3.1). Catalysed by citrate synthase: POSPLDRAFT_101506, POSPLDRAFT_98960.
Step 2: Citrate <=> Isocitrate. Reaction R01325 then R01900 or R01324.
Step 3: Isocitrate <=> 2-Oxoglutarate. Isocitrate + NAD+ <=> 2-Oxoglutarate + CO2 + NADH + H+ (R00709, EC 1.1.1.41). Catalysed by isocitrate dehydrogenase (NAD+): POSPLDRAFT_42718.

[Reaction sequence 12]
Step 1: L-Glutamate <=> gamma-L-Glutamyl-L-cysteine. ATP + L-Glutamate + L-Cysteine <=> ADP + Orthophosphate + gamma-L-Glutamyl-L-cysteine (R00894, EC 6.3.2.2). Catalysed by glutamate---cysteine ligase catalytic subunit: POSPLDRAFT_33280, POSPLDRAFT_90496, POSPLDRAFT_90548.
Step 2: gamma-L-Glutamyl-L-cysteine <=> Glutathione. ATP + gamma-L-Glutamyl-L-cysteine + Glycine <=> ADP + Orthophosphate + Glutathione (R00497, EC 6.3.2.3). Catalysed by glutathione synthase: POSPLDRAFT_22993, POSPLDRAFT_89035.

[Reaction sequence 13 (genes listed for only part of it)]
Step 1: D-Galactose <=> alpha-D-Galactose (R10619, EC 5.1.3.3). Catalysed by aldose 1-epimerase: POSPLDRAFT_102156, POSPLDRAFT_93071.
Step 2: alpha-D-Galactose <=> alpha-D-Galactose 1-phosphate. Reaction R01092.
Step 3: alpha-D-Galactose 1-phosphate + UDP-glucose <=> UDP-alpha-D-galactose + D-Glucose 1-phosphate. UDP-glucose + alpha-D-Galactose 1-phosphate <=> D-Glucose 1-phosphate + UDP-alpha-D-galactose (R00955, EC 2.7.7.12). Catalysed by UDPglucose--hexose-1-phosphate uridylyltransferase: POSPLDRAFT_89107.
Step 4: UDP-alpha-D-galactose <=> UDP-glucose. Reaction R00291.

[Reaction sequence 14 (genes listed for only part of it)]
Step 1: Pectin <=> Pectate. Reaction R02362.
Step 2: Pectate <=> Digalacturonate. Pectate + H2O <=> Digalacturonate + Pectate (R02360, EC 3.2.1.15). Catalysed by polygalacturonase: POSPLDRAFT_43189, POSPLDRAFT_43190.
Step 3: Digalacturonate <=> D-Galacturonate. Digalacturonate + H2O <=> 2 D-Galacturonate (R07413, EC 3.2.1.67). Catalysed by galacturan 1,4-alpha-galacturonidase: POSPLDRAFT_104059, POSPLDRAFT_105711, POSPLDRAFT_134788.

[Further reactions]
* Acetoacetyl-[acp] <=> (3R)-3-Hydroxybutanoyl-[acyl-carrier protein]. (3R)-3-Hydroxybutanoyl-[acyl-carrier protein] + NADP+ <=> Acetoacetyl-[acp] + NADPH + H+ (R04533, EC 1.1.1.100). Catalysed by 3-oxoacyl-[acyl-carrier protein] reductase: POSPLDRAFT_101039.
* 3-Oxohexanoyl-[acp] <=> (3R)-3-Hydroxyhexanoyl-[acyl-carrier protein]. (3R)-3-Hydroxyhexanoyl-[acyl-carrier protein] + NADP+ <=> 3-Oxohexanoyl-[acp] + NADPH + H+ (R04953, EC 1.1.1.100). Catalysed by 3-oxoacyl-[acyl-carrier protein] reductase: POSPLDRAFT_101039.
* 3-Oxooctanoyl-[acp] <=> (3R)-3-Hydroxyoctanoyl-[acyl-carrier protein]. (3R)-3-Hydroxyoctanoyl-[acyl-carrier protein] + NADP+ <=> 3-Oxooctanoyl-[acp] + NADPH + H+ (R04536, EC 1.1.1.100). Catalysed by 3-oxoacyl-[acyl-carrier protein] reductase: POSPLDRAFT_101039.
* 3-Oxodecanoyl-[acp] <=> (3R)-3-Hydroxydecanoyl-[acyl-carrier protein]. (3R)-3-Hydroxydecanoyl-[acyl-carrier protein] + NADP+ <=> 3-Oxodecanoyl-[acp] + NADPH (R04534, EC 1.1.1.100). Catalysed by 3-oxoacyl-[acyl-carrier protein] reductase: POSPLDRAFT_101039.
* 3-Oxododecanoyl-[acp] <=> (3R)-3-Hydroxydodecanoyl-[acyl-carrier protein]. (3R)-3-Hydroxydodecanoyl-[acyl-carrier protein] + NADP+ <=> 3-Oxododecanoyl-[acp] + NADPH + H+ (R04964, EC 1.1.1.100). Catalysed by 3-oxoacyl-[acyl-carrier protein] reductase: POSPLDRAFT_101039.
* 3-Oxotetradecanoyl-[acp] <=> (3R)-3-Hydroxytetradecanoyl-[acyl-carrier protein]. (3R)-3-Hydroxytetradecanoyl-[acyl-carrier protein] + NADP+ <=> 3-Oxotetradecanoyl-[acp] + NADPH + H+ (R04566, EC 1.1.1.100). Catalysed by 3-oxoacyl-[acyl-carrier protein] reductase: POSPLDRAFT_101039.
* 3-Oxohexadecanoyl-[acp] <=> (3R)-3-Hydroxypalmitoyl-[acyl-carrier protein]. (3R)-3-Hydroxypalmitoyl-[acyl-carrier protein] + NADP+ <=> 3-Oxohexadecanoyl-[acp] + NADPH + H+ (R04543, EC 1.1.1.100). Catalysed by 3-oxoacyl-[acyl-carrier protein] reductase: POSPLDRAFT_101039.
* Cycloartenol <=> 24-Methylidenecycloartanol. Cycloartenol + S-Adenosyl-L-methionine <=> 24-Methylidenecycloartanol + S-Adenosyl-L-homocysteine (R07481, EC 2.1.1.41). Catalysed by sterol 24-C-methyltransferase: POSPLDRAFT_89636.
* 3-Hydroxypropionyl-CoA <=> Propenoyl-CoA. 3-Hydroxypropionyl-CoA <=> Propenoyl-CoA + H2O (R03045, EC 4.2.1.17). Catalysed by enoyl-CoA hydratase: POSPLDRAFT_88581.
* Fumarate <=> (S)-Malate. (S)-Malate <=> Fumarate + H2O (R01082, EC 4.2.1.2). Catalysed by fumarate hydratase, class II: POSPLDRAFT_86820.
* 4alpha-Methylzymosterol-4-carboxylate <=> 3-Keto-4-methylzymosterol. 4alpha-Methylzymosterol-4-carboxylate + NADP+ <=> 3-Keto-4-methylzymosterol + NADPH + H+ + CO2 (R07494, EC 1.1.1.170). Catalysed by sterol-4alpha-carboxylate 3-dehydrogenase (decarboxylating): POSPLDRAFT_90796, POSPLDRAFT_94333.
* 4alpha-Carboxy-5alpha-cholesta-8,24-dien-3beta-ol <=> Zymosterone. 4alpha-Carboxy-5alpha-cholesta-8,24-dien-3beta-ol + NADP+ <=> Zymosterone + NADPH + H+ + CO2 (R12404, EC 1.1.1.170). Catalysed by sterol-4alpha-carboxylate 3-dehydrogenase (decarboxylating): POSPLDRAFT_90796, POSPLDRAFT_94333.
* Zymosterol <=> Fecosterol. S-Adenosyl-L-methionine + Zymosterol <=> S-Adenosyl-L-homocysteine + Fecosterol (R04427, EC 2.1.1.41). Catalysed by sterol 24-C-methyltransferase: POSPLDRAFT_89636.
* OPC8-CoA <=> trans-2-Enoyl-OPC8-CoA. OPC8-CoA + FAD <=> trans-2-Enoyl-OPC8-CoA + FADH2 (R07888, EC 1.3.3.6). Catalysed by acyl-CoA oxidase: POSPLDRAFT_105469.
* 3-Oxo-OPC8-CoA <=> OPC6-CoA. OPC6-CoA + Acetyl-CoA <=> CoA + 3-Oxo-OPC8-CoA (R07891, EC 2.3.1.16). Catalysed by acetyl-CoA acyltransferase 1: POSPLDRAFT_134735, POSPLDRAFT_87630, POSPLDRAFT_90284.
* OPC6-CoA <=> trans-2-Enoyl-OPC6-CoA. OPC6-CoA + FAD <=> trans-2-Enoyl-OPC6-CoA + FADH2 (R07892, EC 1.3.3.6). Catalysed by acyl-CoA oxidase: POSPLDRAFT_105469.
* 3-Oxo-OPC6-CoA <=> OPC4-CoA. OPC4-CoA + Acetyl-CoA <=> CoA + 3-Oxo-OPC6-CoA (R07895, EC 2.3.1.16). Catalysed by acetyl-CoA acyltransferase 1: POSPLDRAFT_134735, POSPLDRAFT_87630, POSPLDRAFT_90284.
* OPC4-CoA <=> trans-2-Enoyl-OPC4-CoA. OPC4-CoA + FAD <=> trans-2-Enoyl-OPC4-CoA + FADH2 (R07896, EC 1.3.3.6). Catalysed by acyl-CoA oxidase: POSPLDRAFT_105469.
* 3-Oxo-OPC4-CoA <=> (+)-7-Isojasmonic acid CoA. (+)-7-Isojasmonic acid CoA + Acetyl-CoA <=> CoA + 3-Oxo-OPC4-CoA (R07899, EC 2.3.1.16). Catalysed by acetyl-CoA acyltransferase 1: POSPLDRAFT_134735, POSPLDRAFT_87630, POSPLDRAFT_90284.
* (GlcNAc)2 (Man)3 (PP-Dol)1 <=> (GlcNAc)2 (Man)4 (PP-Dol)1. G00005 + GDP-D-mannose <=> G10526 + GDP (R06127, EC 2.4.1.131). Catalysed by alpha-1,2-mannosyltransferase: POSPLDRAFT_97541.
* (GlcNAc)2 (Man)4 (PP-Dol)1 <=> (GlcNAc)2 (Man)5 (PP-Dol)1. G10526 + GDP-D-mannose <=> G00006 + GDP (R06128, EC 2.4.1.131). Catalysed by alpha-1,2-mannosyltransferase: POSPLDRAFT_97541.
* 4-Coumarate <=> p-Coumaroyl-CoA. ATP + 4-Coumarate + CoA <=> AMP + Diphosphate + p-Coumaroyl-CoA (R01616, EC 6.2.1.12). Catalysed by 4-coumarate--CoA ligase: POSPLDRAFT_106237.
* Citrate <=> Acetyl-CoA. ATP + Citrate + CoA <=> ADP + Orthophosphate + Acetyl-CoA + Oxaloacetate (R00352, EC 2.3.3.8). Catalysed by ATP citrate (pro-S)-lyase: POSPLDRAFT_106430.
* 2-Oxoglutarate + Acetyl-CoA <=> (R)-2-Hydroxybutane-1,2,4-tricarboxylate. Acetyl-CoA + H2O + 2-Oxoglutarate <=> (R)-2-Hydroxybutane-1,2,4-tricarboxylate + CoA (R00271, EC 2.3.3.14). Catalysed by homocitrate synthase: POSPLDRAFT_89192.
* 3-Phospho-D-glycerate <=> 3-Phospho-D-glyceroyl phosphate. ATP + 3-Phospho-D-glycerate <=> ADP + 3-Phospho-D-glyceroyl phosphate (R01512, EC 2.7.2.3). Catalysed by phosphoglycerate kinase: POSPLDRAFT_36276.
* D-Fructose 6-phosphate + D-Glyceraldehyde 3-phosphate <=> D-Erythrose 4-phosphate + D-Xylulose 5-phosphate (R01067, EC 2.2.1.1). Catalysed by transketolase: POSPLDRAFT_94451.
* Sedoheptulose 7-phosphate + D-Glyceraldehyde 3-phosphate <=> D-Ribose 5-phosphate + D-Xylulose 5-phosphate (R01641, EC 2.2.1.1). Catalysed by transketolase: POSPLDRAFT_94451.

The pathway described above: Metabolic pathways - Postia placenta
KEGG pathway ppl01100
Class: Pathway map
